Starch and sucrose metabolism in Microcystis aeruginosa NIES-843
Subsystem of KBase model GCF_000010625.1, a genome-scale metabolic model of Microcystis aeruginosa NIES-843. It holds 6 reactions and 4 genes.
The model file names no subsystems; reactions are grouped by the subsystem or pathway that their identifiers have in BiGG, VMH, KEGG or MetaCyc, so a group may be only a fragment of its pathway.

1. ATP:alpha-D-glucose-1-phosphate adenylyltransferase, EC 2.7.7.27
   ATP + Glucose-1-phosphate <=> PPi + ADPglucose  (cytosol)
   Genes: MAE_RS12225

2. beta-D-Glucose 1-phosphate 1,6-phosphomutase, EC 5.4.2.6
   beta-D-Glucose 1-phosphate <=> beta-D-Glucose 6-phosphate  (cytosol)
   Genes: MAE_RS23580

3. Amylomaltase (maltotriose), EC 2.4.1.25, 2.4.1.8, 3.2.1.20
   Maltose + Amylotriose <=> D-Glucose + Maltotetraose  (cytosol)
   Genes: MAE_RS23505

4. Amylomaltase (maltotetraose), EC 2.4.1.25, 2.4.1.8, 3.2.1.20
   Maltose + Maltotetraose <=> D-Glucose + Maltopentaose  (cytosol)
   Genes: MAE_RS23505

5. Amylomaltase (maltopentaose), EC 2.4.1.25, 2.4.1.8, 3.2.1.20
   Maltose + Maltopentaose <=> D-Glucose + Maltohexaose  (cytosol)
   Genes: MAE_RS23505

6. CTP:alpha-D-glucose-1-phosphate cytidylyltransferase, EC 2.7.7.33
   CTP + Glucose-1-phosphate <=> PPi + CDP-glucose  (cytosol)
   Genes: MAE_RS04760